Cardiolipin Biosynthesis CL(22:6(4Z,7Z,10Z,13Z,16Z,19Z)/18:0/20:3(11Z,14Z,17Z)/20:3(11Z,14Z,17Z)) (SMP0319705)

Organism: Mus musculus
Category: Metabolite Pathway / Metabolic

Description
Cardiolipin (CL) is an important component of the inner mitochondrial membrane where it constitutes about 20% of the total lipid composition. It is essential for the optimal function of numerous enzymes that are involved in mitochondrial energy metabolism (Wikipedia). Cardiolipin biosynthesis occurs mainly in the mitochondria, but there also exists an alternative synthesis route for CDP-diacylglycerol that takes place in the endoplasmic reticulum. This second route may supplement this pathway. All membrane-localized enzymes are coloured dark green in the image. First, dihydroxyacetone phosphate (or glycerone phosphate) from glycolysis is used by the cytosolic enzyme glycerol-3-phosphate dehydrogenase [NAD(+)] to synthesize sn-glycerol 3-phosphate. Second, the mitochondrial outer membrane enzyme glycerol-3-phosphate acyltransferase esterifies an acyl-group to the sn-1 position of sn-glycerol 3-phosphate to form 1-acyl-sn-glycerol 3-phosphate (lysophosphatidic acid or LPA). Third, the enzyme 1-acyl-sn-glycerol-3-phosphate acyltransferase converts LPA into phosphatidic acid (PA or 1,2-diacyl-sn-glycerol 3-phosphate) by esterifying an acyl-group to the sn-2 position of the glycerol backbone. PA is then transferred to the inner mitochondrial membrane to continue cardiolipin synthesis. Fourth, magnesium-dependent phosphatidate cytidylyltransferase catalyzes the conversion of PA into CDP-diacylglycerol. Fifth, CDP-diacylglycerol--glycerol-3-phosphate 3-phosphatidyltransferase synthesizes phosphatidylglycerophosphate (PGP). Sixth, phosphatidylglycerophosphatase and protein-tyrosine phosphatase dephosphorylates PGP to form phosphatidylglycerol (PG). Last, cardiolipin synthase catalyzes the synthesis of cardiolipin by transferring a phosphatidyl group from a second CDP-diacylglycerol to PG. It requires a divalent metal cation cofactor.

Reactions among these elements
1. Dihydroxyacetone phosphate + NADH => Glycerol 3-phosphate + NAD; enzyme: Glycerol-3-phosphate dehydrogenase [NAD(+)], cytoplasmic (Gpd1)
2. Docosahexaenoyl-CoA + Glycerol 3-phosphate => Coenzyme A + LysoPA(22:6(4Z,7Z,10Z,13Z,16Z,19Z)/0:0); enzyme: Glycerol-3-phosphate acyltransferase (Gpam)
3. LysoPA(22:6(4Z,7Z,10Z,13Z,16Z,19Z)/0:0) + Stearoyl-CoA => PA(22:6(4Z,7Z,10Z,13Z,16Z,19Z)/18:0) + Coenzyme A; enzyme: 1-Acyl-sn-glycerol-3-phosphate acyltransferase epsilon (Agpat5)
4. Cytidine triphosphate + PA(22:6(4Z,7Z,10Z,13Z,16Z,19Z)/18:0) => Pyrophosphate + CDP-DG(22:6(4Z,7Z,10Z,13Z,16Z,19Z)/18:0); enzyme: Phosphatidate cytidylyltransferase 2 (Cds2)
5. CDP-DG(22:6(4Z,7Z,10Z,13Z,16Z,19Z)/18:0) + Glycerol 3-phosphate => PGP(22:6(4Z,7Z,10Z,13Z,16Z,19Z)/18:0) + Cytidine monophosphate; enzyme: CDP-diacylglycerol--glycerol-3-phosphate 3-phosphatidyltransferase, mitochondrial (Pgs1)

Proteins
Glycerol-3-phosphate dehydrogenase [NAD(+)], cytoplasmic (Gpd1, P13707); Glycerol-3-phosphate dehydrogenase [NAD(+)], cytoplasmic (Gpd1, Q5DTS5); 1-Acyl-sn-glycerol-3-phosphate acyltransferase epsilon (Agpat5, Q9D1E8); 1-acyl-sn-glycerol-3-phosphate acyltransferase epsilon (Agpat5, Q8CGN6); Phosphatidate cytidylyltransferase 2 (Cds2, Q99L43); Phosphatidate cytidylyltransferase 2 (Cds2, Q6NSU1); CDP-diacylglycerol--glycerol-3-phosphate 3-phosphatidyltransferase, mitochondrial (Pgs1, Q8BHF7); CDP-diacylglycerol--glycerol-3-phosphate 3-phosphatidyltransferase, mitochondrial (Pgs1, Q8R4R7); Phosphatidylglycerophosphatase and protein-tyrosine phosphatase 1 (Ptpmt1, Q66GT5); Phosphatidylglycerophosphatase and protein-tyrosine phosphatase 1 (Ptpmt1, Q9D622); Glycerol-3-phosphate acyltransferase; Cardiolipin synthase

Genes in the diagram
Gpam, Crls1

Metabolites
CDP-DG(22:6(4Z,7Z,10Z,13Z,16Z,19Z)/18:0); Coenzyme A; Cytidine monophosphate; Cytidine triphosphate; Dihydroxyacetone phosphate; Docosahexaenoyl-CoA; Glycerol 3-phosphate; Hydrogen Ion; LysoPA(22:6(4Z,7Z,10Z,13Z,16Z,19Z)/0:0); NAD; NADH; PA(22:6(4Z,7Z,10Z,13Z,16Z,19Z)/18:0); PG(16:0/16:0); PGP(22:6(4Z,7Z,10Z,13Z,16Z,19Z)/18:0); Phosphate; Pyrophosphate; Stearoyl-CoA; Water

References
PMID 3027100, PMID 3755721, PMID 3015943, PMID 1721057, PMID 16682971, PMID 16141072